Pathway: Base excision repair - Nitratidesulfovibrio vulgaris RCH1
KEGG pathway dvg03410
Organism: Nitratidesulfovibrio vulgaris RCH1 (Prokaryotes > Bacteria > Thermodesulfobacteriota > Nitratidesulfovibrio)
The steps and any description are KEGG's general ones. This genome's genes are matched to them by orthology.
Class: Genetic Information Processing > Replication and repair

Genes:
- Deval_0915: endonuclease III [K10773; EC 3.2.2.-, 4.2.99.18]
- Deval_0355: uracil-DNA glycosylase [K03648; EC 3.2.2.27]
- Deval_0253: A/G-specific adenine glycosylase [K03575; EC 3.2.2.31]
- Deval_3010: formamidopyrimidine-DNA glycosylase [K10563; EC 3.2.2.23, 4.2.99.18]
- Deval_0322: DNA-3-methyladenine glycosylase I [K01246; EC 3.2.2.20]
- Deval_3014: exodeoxyribonuclease III [K01142; EC 3.1.11.2]
- Deval_1130: apurinic endonuclease Apn1 [K01151; EC 3.1.21.2]
- Deval_0834: single-stranded-DNA-specific exonuclease RecJ [K07462; EC 3.1.-.-]
- Deval_1685: DNA ligase, NAD-dependent [K01972; EC 6.5.1.2]
